Histidine metabolism in Alicycliphilus denitrificans (strain DSM 14773 / CIP 107495 / K601)
Subsystem of Path2Models BMID000000141259, a genome-scale metabolic model of Alicycliphilus denitrificans (strain DSM 14773 / CIP 107495 / K601). It holds 19 reactions and 40 genes.
The model assigns no subsystems; reactions are grouped by the KEGG pathway of their KEGG reaction, so a group may be only a fragment of its pathway. Arrows are two-way because the pipeline did not curate directions.

1. 4-imidazolone-5-propanoate amidohydrolase (MNXR55662_i), EC 3.5.2.7
   H(+) + H2O + 4-Imidazolone-5-propanoate <=> H(+) + N-formimidoyl-L-glutamate(1-)  (intracellular)
   Genes: Alide2_1699 or MetaCyc_GHU6_1721_MONOMER

2. N-Formimino-L-glutamate iminohydrolase (MNXR2274_i), EC 3.5.3.13
   H2O + N-formimidoyl-L-glutamate(1-) <=> N-formyl-L-glutamate(2-) + NH4(+)  (intracellular)
   Genes: Alide2_1700 or MetaCyc_GHU6_1722_MONOMER

3. N-Formyl-L-glutamate amidohydrolase (MNXR31971_i), EC 3.5.1.68
   formate + L-glutamate <=> N-formyl-L-glutamate(2-) + H2O  (intracellular)
   Genes: Alide2_1701 or MetaCyc_GHU6_911_MONOMER or MetaCyc_GHU6_1723_MONOMER

4. L-histidine ammonia-lyase (urocanate-forming) (MNXR2963_i), EC 4.3.1.3
   NH4(+) + trans-urocanate <=> L-histidine zwitterion  (intracellular)
   Genes: Alide2_1690 or MetaCyc_GHU6_1712_MONOMER

5. L-histidinal:NAD+ oxidoreductase (MNXR59227_i), EC 1.1.1.23
   H2O + L-histidinal + NAD(+) <=> 2 H(+) + NADH(2-) + L-histidine zwitterion  (intracellular)
   Genes: Alide2_0830 or MetaCyc_GHU6_835_MONOMER or MetaCyc_GHU6_2538_MONOMER

6. Imidazole acetaldehyde:NAD+ oxidoreductase (MNXR3098_i), EC 1.2.1.3
   2 H(+) + NADH(2-) + imidazole-4-acetate <=> imidazole-4-acetaldehyde + H2O + NAD(+)  (intracellular)
   Genes: Alide2_1328 or Alide2_1534 or Alide2_2890 or Alide2_3146 or Alide2_4466

7. L-Histidinol:NAD+ oxidoreductase (MNXR58251_i), EC 1.1.1.23
   H(+) + NADH(2-) + L-histidinal <=> L-histidinol(1+) + NAD(+)  (intracellular)
   Genes: Alide2_0830 or MetaCyc_GHU6_835_MONOMER or MetaCyc_GHU6_2538_MONOMER

8. L-Histidinol-phosphate phosphohydrolase (MNXR2969_i), EC 3.1.3.15
   L-histidinol(1+) + phosphate <=> L-histidinol phosphate(1-) + H2O  (intracellular)
   Genes: MetaCyc_GHU6_604_MONOMER

9. 5-Amino-2-oxopentanoate:2-oxoglutarate aminotransferase (MNXR31722_i), EC 2.6.1.9
   3-(imidazol-4-yl)-2-oxopropyl phosphate(2-) + L-glutamate <=> L-histidinol phosphate(1-) + 2-oxoglutarate  (intracellular)
   Genes: Alide2_0833 or Alide2_1202 or Alide2_3677 or MetaCyc_GHU6_837_MONOMER or MetaCyc_GHU6_3724_MONOMER

10. R00270 (MNXR14553_i)
   H(+) + H2O + 4-oxoglutaramate <=> H(+) + NH4(+) + 2-oxoglutarate  (intracellular)

11. N-Formimino-L-glutamate formiminohydrolase (MNXR33152_i), EC 3.5.3.8
   H2O + N-formimidoyl-L-glutamate(1-) <=> formamide + L-glutamate  (intracellular)
   Genes: MetaCyc_GHU6_325_MONOMER

12. R04558 (MNXR31741_i), EC 2.4.2.-, 4.1.3.-
   H(+) + D-erythro-1-(imidazol-4-yl)glycerol 3-phosphate(2-) + 5-amino-1-(5-phospho-D-ribosyl)imidazole-4-carboxamide(2-) + L-glutamate <=> 5-[(5-phospho-1-deoxy-D-ribulos-1-ylimino)methylamino]-1-(5-phospho-D-ribosyl)imidazole-4-carboxamide + L-glutamine zwitterion  (intracellular)
   Genes: Alide2_0846 or Alide2_0835 or MetaCyc_GHU6_850_MONOMER

13. N-(5'-Phospho-D-ribosylformimino)-5-amino-1- (5''-phospho-D-ribosyl)-4-imidazolecarboxamide ketol-isomerase (MNXR4439_i), EC 5.3.1.16
   1-(5-phospho-D-ribosyl)-5-[(5-phospho-D-ribosylamino)methylideneamino]imidazole-4-carboxamide(4-) <=> 5-[(5-phospho-1-deoxy-D-ribulos-1-ylimino)methylamino]-1-(5-phospho-D-ribosyl)imidazole-4-carboxamide  (intracellular)
   Genes: Alide2_0836 or MetaCyc_GHU6_840_MONOMER or MetaCyc_GHU6_850_MONOMER

14. 4,5-Dihydro-4-oxo-5-imidazolepropanoate hydro-lyase (MNXR56038_i), EC 4.2.1.49
   H(+) + 4-Imidazolone-5-propanoate <=> H(+) + H2O + trans-urocanate  (intracellular)
   Genes: Alide2_1693 or MetaCyc_GHU6_1715_MONOMER

15. 1-(5-phospho-D-ribosyl)-ATP:diphosphate phospho-alpha-D-ribosyl-transferase (MNXR55088_i), EC 2.4.2.17
   ATP + 5-phosphoribosyl diphosphate <=> diphosphate(3-) + 1-(5-phospho-D-ribosyl)-ATP  (intracellular)
   Genes: Alide2_0829 or Alide2_1421 or MetaCyc_GHU6_834_MONOMER

16. Phosphoribosyl-ATP pyrophosphohydrolase (MNXR4426_i), EC 3.6.1.31
   H(+) + diphosphate(3-) + 1-(5-phosphoribosyl)-5'-AMP <=> 1-(5-phospho-D-ribosyl)-ATP + H2O  (intracellular)
   Genes: Alide2_0848 or MetaCyc_GHU6_852_MONOMER

17. D-erythro-1-(Imidazol-4-yl)glycerol 3-phosphate hydro-lyase (MNXR3090_i), EC 4.2.1.19
   3-(imidazol-4-yl)-2-oxopropyl phosphate(2-) + H2O <=> D-erythro-1-(imidazol-4-yl)glycerol 3-phosphate(2-)  (intracellular)
   Genes: Alide2_0834 or MetaCyc_GHU6_838_MONOMER

18. 1-(5-phospho-D-ribosyl)-AMP 1,6-hydrolase (MNXR4424_i), EC 3.5.4.19
   1-(5-phospho-D-ribosyl)-5-[(5-phospho-D-ribosylamino)methylideneamino]imidazole-4-carboxamide(4-) <=> 1-(5-phosphoribosyl)-5'-AMP + H2O  (intracellular)
   Genes: Alide2_0847 or MetaCyc_GHU6_851_MONOMER

19. R04282 (MNXR59621_i)
   H(+) + H2O + 4-Imidazolone-5-propanoate <=> H(+) + formyl-isoglutamine  (intracellular)

Genes: Alide2_1700, MetaCyc_GHU6_1722_MONOMER, Alide2_1701, MetaCyc_GHU6_911_MONOMER, MetaCyc_GHU6_1723_MONOMER, Alide2_1699, MetaCyc_GHU6_1721_MONOMER, Alide2_1693, MetaCyc_GHU6_1715_MONOMER, Alide2_1690, MetaCyc_GHU6_1712_MONOMER, Alide2_1328, Alide2_1534, Alide2_2890, Alide2_3146, Alide2_4466, Alide2_0829, Alide2_1421, MetaCyc_GHU6_834_MONOMER, Alide2_0830, MetaCyc_GHU6_835_MONOMER, MetaCyc_GHU6_2538_MONOMER, Alide2_0833, Alide2_1202, Alide2_3677, MetaCyc_GHU6_837_MONOMER, MetaCyc_GHU6_3724_MONOMER, Alide2_0834, MetaCyc_GHU6_838_MONOMER, Alide2_0836, MetaCyc_GHU6_840_MONOMER, MetaCyc_GHU6_850_MONOMER, Alide2_0847, MetaCyc_GHU6_851_MONOMER, Alide2_0848, MetaCyc_GHU6_852_MONOMER, Alide2_0846, Alide2_0835, MetaCyc_GHU6_604_MONOMER, MetaCyc_GHU6_325_MONOMER